Pathway: Nucleotide metabolism - Natronosalvus rutilus
KEGG pathway sawl01232
Organism: Natronosalvus rutilus (Prokaryotes > Archaea > Methanobacteriota > Natronosalvus)
The steps and any description are KEGG's general ones. This genome's genes are matched to them by orthology.
Class: Pathway map

## Deoxyribonucleotide biosynthesis, ADP/GDP/CDP/UDP => dATP/dGTP/dCTP/dUTP (module M00053, complete in this genome)
1. ADP => dADP. dADP + Thioredoxin disulfide + H2O <=> Thioredoxin + ADP (R02017, EC 1.17.4.1). Catalysed by ribonucleoside-diphosphate reductase alpha chain: NGM29_02690, NGM29_12215; ribonucleoside-diphosphate reductase beta chain: NGM29_02695.
2. dADP <=> dATP. ATP + dADP <=> ADP + dATP (R01137, EC 2.7.4.6). Catalysed by nucleoside-diphosphate kinase: ndk (NGM29_10905).
3. New starting compound: GDP => dGDP. dGDP + Thioredoxin disulfide + H2O <=> GDP + Thioredoxin (R02019, EC 1.17.4.1). Catalysed by ribonucleoside-diphosphate reductase alpha chain: NGM29_02690, NGM29_12215; ribonucleoside-diphosphate reductase beta chain: NGM29_02695.
4. dGDP <=> dGTP. ATP + dGDP <=> ADP + dGTP (R01857, EC 2.7.4.6). Catalysed by nucleoside-diphosphate kinase: ndk.
5. New starting compound: CDP => dCDP. dCDP + Thioredoxin disulfide + H2O <=> Thioredoxin + CDP (R02024, EC 1.17.4.1). Catalysed by ribonucleoside-diphosphate reductase alpha chain: NGM29_02690, NGM29_12215; ribonucleoside-diphosphate reductase beta chain: NGM29_02695.
6. dCDP <=> dCTP. ATP + dCDP <=> ADP + dCTP (R02326, EC 2.7.4.6). Catalysed by nucleoside-diphosphate kinase: ndk.
7. New starting compound: UDP <=> dUDP. dUDP + Thioredoxin disulfide + H2O <=> Thioredoxin + UDP (R02018, EC 1.17.4.1). Catalysed by ribonucleoside-diphosphate reductase alpha chain: NGM29_02690, NGM29_12215; ribonucleoside-diphosphate reductase beta chain: NGM29_02695.
8. dUDP <=> dUTP. ATP + dUDP <=> ADP + dUTP (R02331, EC 2.7.4.6). Catalysed by nucleoside-diphosphate kinase: ndk.

## Pyrimidine deoxyribonucleotide biosynthesis, UDP => dTTP (module M00938, complete in this genome)
1. UDP <=> dUDP. Reaction R02018 (NGM29_02690, NGM29_12215, NGM29_02695), as in step 7 of module M00053.
2. dUDP <=> dUTP. Reaction R02331 (ndk), as in step 8 of module M00053.
3. dUTP => dUMP. dUTP + H2O <=> dUMP + Diphosphate (R02100, EC 3.6.1.23). Catalysed by dUTP diphosphatase: NGM29_04040.
4. dUMP => dTMP. dUMP + 5,10-Methylenetetrahydrofolate <=> Dihydrofolate + dTMP (R02101, EC 2.1.1.45). Catalysed by thymidylate synthase: thyA (NGM29_14070).
5. dTMP => dTDP. ATP + dTMP <=> ADP + dTDP (R02094, EC 2.7.4.9). Catalysed by dTMP kinase: tmk (NGM29_15905).
6. dTDP <=> dTTP. ATP + dTDP <=> ADP + dTTP (R02093, EC 2.7.4.6). Catalysed by nucleoside-diphosphate kinase: ndk.

## Pyrimidine ribonucleotide biosynthesis, UMP => UDP/UTP,CDP/CTP (module M00052, complete in this genome)
1. UMP <=> UDP. ATP + UMP <=> ADP + UDP (R00158, EC 2.7.4.22). Catalysed by uridylate kinase: pyrH (NGM29_04700).
2. UDP <=> UTP. ATP + UDP <=> ADP + UTP (R00156, EC 2.7.4.6). Catalysed by nucleoside-diphosphate kinase: ndk.
3. UTP => CTP. ATP + UTP + Ammonia <=> ADP + Orthophosphate + CTP (R00571, EC 6.3.4.2). Catalysed by CTP synthase: pyrG (NGM29_02170). Alternatively: ATP + UTP + L-Glutamine + H2O <=> ADP + Orthophosphate + CTP + L-Glutamate (R00573, EC 6.3.4.2). Catalysed by CTP synthase: pyrG.
4. CTP <=> CDP. ATP + CDP <=> ADP + CTP (R00570, EC 2.7.4.6). Catalysed by nucleoside-diphosphate kinase: ndk.

## Adenine ribonucleotide biosynthesis, IMP => ADP,ATP (module M00049, complete in this genome)
1. IMP => N6-(1,2-Dicarboxyethyl)-AMP. GTP + IMP + L-Aspartate <=> GDP + Orthophosphate + N6-(1,2-Dicarboxyethyl)-AMP (R01135, EC 6.3.4.4). Catalysed by adenylosuccinate synthase: NGM29_14695.
2. N6-(1,2-Dicarboxyethyl)-AMP => AMP. N6-(1,2-Dicarboxyethyl)-AMP <=> Fumarate + AMP (R01083, EC 4.3.2.2). Catalysed by adenylosuccinate lyase: purB (NGM29_01550).
3. AMP <=> ADP. ATP + AMP <=> 2 ADP (R00127, EC 2.7.4.3). Catalysed by adenylate kinase: NGM29_09500; adenylate kinase: NGM29_14315.
4. ADP <=> ATP. ATP + NDP <=> ADP + Nucleoside triphosphate (R00331, EC 2.7.4.6). Catalysed by nucleoside-diphosphate kinase: ndk.

## Guanine ribonucleotide biosynthesis, IMP => GDP,GTP (module M00050, partly present)
1. IMP => Xanthosine 5'-phosphate. IMP + NAD+ + H2O <=> Xanthosine 5'-phosphate + NADH + H+ (R01130, EC 1.1.1.205). Catalysed by IMP dehydrogenase: guaB (NGM29_13740).
2. Xanthosine 5'-phosphate => GMP. ATP + Xanthosine 5'-phosphate + Ammonia <=> AMP + Diphosphate + GMP (R01230, EC 6.3.5.2). Catalysed by GMP synthase (glutamine-hydrolysing): NGM29_00015, NGM29_01400, guaA (NGM29_02175), NGM29_11820, NGM29_12850. Alternatively: ATP + Xanthosine 5'-phosphate + L-Glutamine + H2O <=> AMP + Diphosphate + GMP + L-Glutamate (R01231, EC 6.3.5.2). Catalysed by GMP synthase (glutamine-hydrolysing): NGM29_00015, NGM29_01400, guaA, NGM29_11820, NGM29_12850.
3. GMP <=> GDP. Reaction R00332. No gene is listed for this step.
4. GDP <=> GTP. ATP + GDP <=> ADP + GTP (R00330, EC 2.7.4.6). Catalysed by nucleoside-diphosphate kinase: ndk.

## Further reactions
IMP => Inosine. IMP + H2O <=> Inosine + Orthophosphate (R01126, EC 3.1.3.5). Catalysed by 5'/3'-nucleotidase: surE (NGM29_04480), surE (NGM29_16970).
AMP => Adenosine. AMP + H2O <=> Adenosine + Orthophosphate (R00183, EC 3.1.3.5). Catalysed by 5'/3'-nucleotidase: surE.
GMP => Guanosine. GMP + H2O <=> Guanosine + Orthophosphate (R01227, EC 3.1.3.5). Catalysed by 5'/3'-nucleotidase: surE.
Guanosine <=> Guanine. Guanosine + Orthophosphate <=> Guanine + alpha-D-Ribose 1-phosphate (R02147, EC 2.4.2.15). Catalysed by guanosine phosphorylase: NGM29_17205.
Adenine <=> AMP. AMP + Diphosphate <=> Adenine + 5-Phospho-alpha-D-ribose 1-diphosphate (R00190, EC 2.4.2.7). Catalysed by adenine phosphoribosyltransferase: NGM29_07985, hpt (NGM29_18070).
dGMP => Deoxyguanosine. dGMP + H2O <=> Deoxyguanosine + Orthophosphate (R01968, EC 3.1.3.5). Catalysed by 5'/3'-nucleotidase: surE.
Cytosine => Uracil. Cytosine + H2O <=> Uracil + Ammonia (R00974, EC 3.5.4.1). Catalysed by cytosine/creatinine deaminase: NGM29_18590.
Uracil => UMP. UMP + Diphosphate <=> Uracil + 5-Phospho-alpha-D-ribose 1-diphosphate (R00966, EC 2.4.2.9). Catalysed by uracil phosphoribosyltransferase: upp (NGM29_04665).
UMP => Uridine. UMP + H2O <=> Uridine + Orthophosphate (R00963, EC 3.1.3.5). Catalysed by 5'/3'-nucleotidase: surE.
Uridine => UMP. ATP + Uridine <=> ADP + UMP (R00964, EC 2.7.1.48). Catalysed by uridine kinase: udk (NGM29_09385).
Uridine => UMP. GTP + Uridine <=> GDP + UMP (R00968, EC 2.7.1.48). Catalysed by uridine kinase: udk.
Uridine <=> Uracil. Uridine + Orthophosphate <=> Uracil + alpha-D-Ribose 1-phosphate (R01876, EC 2.4.2.3). Catalysed by uridine phosphorylase: NGM29_12735.
CMP => Cytidine. CMP + H2O <=> Cytidine + Orthophosphate (R00511, EC 3.1.3.5). Catalysed by 5'/3'-nucleotidase: surE.
Cytidine => CMP. ATP + Cytidine <=> ADP + CMP (R00513, EC 2.7.1.48). Catalysed by uridine kinase: udk.
CMP <=> CDP. ATP + CMP <=> ADP + CDP (R00512, EC 2.7.4.25). Catalysed by CMP/dCMP kinase: NGM29_09485.
Cytidine => CMP. GTP + Cytidine <=> GDP + CMP (R00517, EC 2.7.1.48). Catalysed by uridine kinase: udk.
Cytidine => Uridine. Cytidine + H2O <=> Uridine + Ammonia (R01878, EC 3.5.4.5). Catalysed by cytidine deaminase: cdd (NGM29_07980).
dUMP => dUDP. ATP + dUMP <=> ADP + dUDP (R02098, EC 2.7.4.9). Catalysed by dTMP kinase: tmk.
dUMP => Deoxyuridine. dUMP + H2O <=> Deoxyuridine + Orthophosphate (R02102, EC 3.1.3.5). Catalysed by 5'/3'-nucleotidase: surE.
Deoxyuridine => dUMP. ATP + Deoxyuridine <=> ADP + dUMP (R02099, EC 2.7.1.21). Catalysed by thymidine kinase: NGM29_11530.
dCMP => Deoxycytidine. dCMP + H2O <=> Deoxycytidine + Orthophosphate (R01664, EC 3.1.3.5). Catalysed by 5'/3'-nucleotidase: surE.
dCMP <=> dCDP. ATP + dCMP <=> ADP + dCDP (R01665, EC 2.7.4.25). Catalysed by CMP/dCMP kinase: NGM29_09485.
Deoxycytidine => Deoxyuridine. Deoxycytidine + H2O <=> Deoxyuridine + Ammonia (R02485, EC 3.5.4.5). Catalysed by cytidine deaminase: cdd.
dCTP => dUTP. dCTP + H2O <=> dUTP + Ammonia (R02325, EC 3.5.4.13). Catalysed by dCTP deaminase: dcd (NGM29_17825).
dTMP => Thymidine. dTMP + H2O <=> Thymidine + Orthophosphate (R01569, EC 3.1.3.5). Catalysed by 5'/3'-nucleotidase: surE.
Thymidine => dTMP. ATP + Thymidine <=> ADP + dTMP (R01567, EC 2.7.1.21). Catalysed by thymidine kinase: NGM29_11530.
Xanthosine 5'-phosphate => Xanthosine. Xanthosine 5'-phosphate + H2O <=> Xanthosine + Orthophosphate (R02719, EC 3.1.3.5). Catalysed by 5'/3'-nucleotidase: surE.
XTP => Xanthosine 5'-phosphate. XTP + H2O <=> Xanthosine 5'-phosphate + Diphosphate (R02720, EC 3.6.1.66). Catalysed by XTP/dITP diphosphohydrolase: rdgB (NGM29_07265).
dIDP <=> dITP. ATP + dIDP <=> ADP + dITP (R03530, EC 2.7.4.6). Catalysed by nucleoside-diphosphate kinase: ndk.
dITP => 2'-Deoxyinosine 5'-phosphate. dITP + H2O <=> 2'-Deoxyinosine 5'-phosphate + Diphosphate (R03531, EC 3.6.1.66). Catalysed by XTP/dITP diphosphohydrolase: rdgB.
2'-Deoxyinosine 5'-phosphate => Deoxyinosine. 2'-Deoxyinosine 5'-phosphate + H2O <=> Deoxyinosine + Orthophosphate (R12958, EC 3.1.3.5). Catalysed by 5'/3'-nucleotidase: surE.
XTP => XDP. XTP + H2O <=> XDP + Orthophosphate (R12589, EC 3.6.1.73). Catalysed by inosine/xanthosine triphosphatase: yjjX (NGM29_17425).
ITP => IDP. ITP + H2O <=> IDP + Orthophosphate (R00719, EC 3.6.1.73). Catalysed by inosine/xanthosine triphosphatase: yjjX.
IDP <=> ITP. ATP + IDP <=> ADP + ITP (R00722, EC 2.7.4.6). Catalysed by nucleoside-diphosphate kinase: ndk.
dAMP <=> dADP. ATP + dAMP <=> ADP + dADP (R01547, EC 2.7.4.3). Catalysed by adenylate kinase: NGM29_09500; adenylate kinase: NGM29_14315.
dAMP => Deoxyadenosine. dAMP + H2O <=> Deoxyadenosine + Orthophosphate (R02088, EC 3.1.3.5). Catalysed by 5'/3'-nucleotidase: surE.

## Modules complete in this genome
Adenine ribonucleotide biosynthesis, IMP => ADP,ATP (M00049)
Pyrimidine ribonucleotide biosynthesis, UMP => UDP/UTP,CDP/CTP (M00052)
Deoxyribonucleotide biosynthesis, ADP/GDP/CDP/UDP => dATP/dGTP/dCTP/dUTP (M00053)
Pyrimidine deoxyribonucleotide biosynthesis, UDP => dTTP (M00938)
